Cardiolipin Biosynthesis CL(8:0/8:0/11:0/i-19:0) (SMP0288344)

Organism: Homo sapiens
Category: Metabolite Pathway / Metabolic

Summary:
Cardiolipin (CL) is an important component of the inner mitochondrial membrane where it constitutes about 20% of the total lipid composition. It is essential for the optimal function of numerous enzymes that are involved in mitochondrial energy metabolism (Wikipedia). Cardiolipin biosynthesis occurs mainly in the mitochondria, but there also exists an alternative synthesis route for CDP-diacylglycerol that takes place in the endoplasmic reticulum. This second route may supplement this pathway. All membrane-localized enzymes are coloured dark green in the image. First, dihydroxyacetone phosphate (or glycerone phosphate) from glycolysis is used by the cytosolic enzyme glycerol-3-phosphate dehydrogenase [NAD(+)] to synthesize sn-glycerol 3-phosphate. Second, the mitochondrial outer membrane enzyme glycerol-3-phosphate acyltransferase esterifies an acyl-group to the sn-1 position of sn-glycerol 3-phosphate to form 1-acyl-sn-glycerol 3-phosphate (lysophosphatidic acid or LPA). Third, the enzyme 1-acyl-sn-glycerol-3-phosphate acyltransferase converts LPA into phosphatidic acid (PA or 1,2-diacyl-sn-glycerol 3-phosphate) by esterifying an acyl-group to the sn-2 position of the glycerol backbone. PA is then transferred to the inner mitochondrial membrane to continue cardiolipin synthesis. Fourth, magnesium-dependent phosphatidate cytidylyltransferase catalyzes the conversion of PA into CDP-diacylglycerol. Fifth, CDP-diacylglycerol--glycerol-3-phosphate 3-phosphatidyltransferase synthesizes phosphatidylglycerophosphate (PGP). Sixth, phosphatidylglycerophosphatase and protein-tyrosine phosphatase dephosphorylates PGP to form phosphatidylglycerol (PG). Last, cardiolipin synthase catalyzes the synthesis of cardiolipin by transferring a phosphatidyl group from a second CDP-diacylglycerol to PG. It requires a divalent metal cation cofactor.

References:
PMID 16678169, PMID 21173190, PMID 22409430, PMID 16460752, PMID 24549054, PMID 7772607, PMID 14702039, PMID 17974005